blankName (saracardoso/Metabolic_Models): Transport reactions (part 10 of 21)
Organism: Homo sapiens
4034 reactions and 586 genes.

reaction | equation | compartment | EC | gene rule | PMID
Fatty Acid Intracellular Transport | eicosanoyl-CoA [cytosol] ⇌ eicosanoyl-CoA [peroxisome] | several | - | - | -
MAR00266 | elaidate [extracellular] → elaidate [cytosol] | several | - | SLC27A6 or FABP3 or SLC27A1 or CD36 or SLC27A3 or FABP2 or FABP1 or FABP7 or FABP5 or SLC27A4 or FABP6 or FABP4 or FABP12 or FABP9 | 12856180, 12883891, 11023036, 1554704, 18021224, 4553030, 793184, 8725559, 8781017, 12739169 Closed in the default model.
MAR00269 | ATP [cytosol] + elaidate [cytosol] + H2O [cytosol] → ADP [cytosol] + elaidate [extracellular] + H+ [cytosol] + Pi [cytosol] | several | - | ABCA1 | 16858612
MAR00360 | EPA [extracellular] → EPA [cytosol] | several | - | SLC27A6 or FABP3 or SLC27A1 or CD36 or SLC27A3 or FABP2 or FABP1 or FABP7 or FABP5 or SLC27A4 or FABP6 or FABP4 or FABP12 or FABP9 | -
MAR00363 | ATP [cytosol] + EPA [cytosol] + H2O [cytosol] → ADP [cytosol] + EPA [extracellular] + H+ [cytosol] + Pi [cytosol] | several | - | ABCA1 | - Closed in the default model.
MAR02575 | EPA [cytosol] ⇌ EPA [peroxisome] | several | - | - | -
MAR02564 | EPA [cytosol] ⇌ EPA [nucleus] | several | - | - | -
MAR02585 | EPA + H+ + NADPH + O2 → (18R)-HEPE + H2O + NADP+ | cytosol | 1.14.99.1 | PTGS2 or PTGS1 | -
Transport (ATP-Dependent) into Extracellular Space | (18R)-HEPE [cytosol] + ATP [cytosol] + H2O [cytosol] → ADP [cytosol] + H+ [cytosol] + Pi [cytosol] + (18R)-HEPE [extracellular] | several | 3.6.3.44 | ABCC1 or ABCC4 | 18353444, 23945567
MAR02569 | EPA [cytosol] ⇌ EPA [endoplasmic reticulum] | several | - | - | -
MAR00308 | henicosanoic acid [extracellular] → henicosanoic acid [cytosol] | several | - | SLC27A6 or FABP3 or SLC27A1 or CD36 or SLC27A3 or FABP2 or FABP1 or FABP7 or FABP5 or SLC27A4 or FABP6 or FABP4 or FABP12 or FABP9 | - Closed in the default model.
MAR00311 | ATP [cytosol] + H2O [cytosol] + henicosanoic acid [cytosol] → ADP [cytosol] + H+ [cytosol] + henicosanoic acid [extracellular] + Pi [cytosol] | several | - | ABCA1 | -
MAR00187 | lauric acid [extracellular] → lauric acid [cytosol] | several | - | SLC27A6 or FABP3 or SLC27A1 or CD36 or SLC27A3 or FABP2 or FABP1 or FABP7 or FABP5 or SLC27A4 or FABP6 or FABP4 or FABP12 or FABP9 | 12856180, 12883891, 11023036, 1554704, 18021224, 4553030, 793184, 8725559, 8781017, 12739169 Closed in the default model.
MAR00190 | ATP [cytosol] + H2O [cytosol] + lauric acid [cytosol] → ADP [cytosol] + H+ [cytosol] + lauric acid [extracellular] + Pi [cytosol] | several | - | CA12 or CA2 or CA9 or CA14 or CA6 or CA1 or NAE1 or CA3 or ABCA1 or AP1G1 or CA4 or CA7 or CA5B or CA5A or CA8 or CA13 | 16858612
MAR00330 | lignocerate [extracellular] → lignocerate [cytosol] | several | - | SLC27A6 or FABP3 or SLC27A1 or CD36 or SLC27A3 or FABP2 or FABP1 or FABP7 or FABP5 or SLC27A4 or FABP6 or FABP4 or FABP12 or FABP9 | 12856180, 12883891, 11023036, 1554704, 18021224, 4553030, 793184, 8725559, 8781017, 12739169 Closed in the default model.
MAR00335 | ATP [cytosol] + H2O [cytosol] + lignocerate [cytosol] → ADP [cytosol] + H+ [cytosol] + lignocerate [extracellular] + Pi [cytosol] | several | - | ABCA1 | 16858612 Closed in the default model.
MAR08946 | lignocerate [extracellular] + Na+ [extracellular] → lignocerate [cytosol] + Na+ [cytosol] | several | 6.2.1.- | SLC27A6 or SLC27A1 or SLC27A3 or SLC27A4 | - Closed in the default model.
Lignocerate Transport by FATP | ATP [cytosol] + CoA [cytosol] + lignocerate [extracellular] → AMP [cytosol] + PPi [cytosol] + tetracosanoyl-CoA [cytosol] | several | - | SLC27A1 or SLC27A2 | -
MAR03019 | tetracosanoyl-CoA [cytosol] ⇌ tetracosanoyl-CoA [peroxisome] | several | - | ABCD1 | -
Transport of Lignocericyl Coenzyme A from Cytosol to Peroxisome. | ATP [cytosol] + H2O [cytosol] + tetracosanoyl-CoA [cytosol] → ADP [cytosol] + H+ [cytosol] + Pi [cytosol] + tetracosanoyl-CoA [peroxisome] | several | - | ABCD1 and ABCD2 | 17039367, 11248239, 18854420 Closed in the default model.
MAR00396 | linoleate [extracellular] → linoleate [cytosol] | several | - | SLC27A6 or FABP3 or SLC27A1 or CD36 or SLC27A3 or FABP2 or FABP1 or FABP7 or FABP5 or SLC27A4 or FABP6 or FABP4 or FABP12 or FABP9 | 12883891, 12856180, 11023036, 1554704, 18021224, 4553030, 793184, 8725559, 8781017, 12739169 Closed in the default model.
MAR00399 | ATP [cytosol] + H2O [cytosol] + linoleate [cytosol] → ADP [cytosol] + H+ [cytosol] + linoleate [extracellular] + Pi [cytosol] | several | - | ABCA1 | 16858612
Uptake of Linoleic Acid | ATP [cytosol] + CoA [cytosol] + linoleate [extracellular] → AMP [cytosol] + linoleoyl-CoA [cytosol] + PPi [cytosol] | several | - | SLC27A4 | 10518211, 20086080, 12856180, 26635907 Closed in the default model.
MAR03013 | ATP [cytosol] + H2O [cytosol] + linoleoyl-CoA [cytosol] → ADP [cytosol] + H+ [cytosol] + linoleoyl-CoA [peroxisome] + Pi [cytosol] | several | - | IDH3G or PDZD4 or ABCD1 or SLC6A8 or PNCK or DUSP9 or SSR4 or SRPK3 or BCAP31 or PLXNB3 or L1CAM | 18619829
Transport Reaction | linoleoyl-CoA [cytosol] ⇌ linoleoyl-CoA [endoplasmic reticulum] | several | 2.3.1.15 | - | 17466261
MAR00236 | margaric acid [extracellular] → margaric acid [cytosol] | several | - | SLC27A6 or FABP3 or SLC27A1 or CD36 or SLC27A3 or FABP2 or FABP1 or FABP7 or FABP5 or SLC27A4 or FABP6 or FABP4 or FABP12 or FABP9 | -
MAR00239 | ATP [cytosol] + H2O [cytosol] + margaric acid [cytosol] → ADP [cytosol] + H+ [cytosol] + margaric acid [extracellular] + Pi [cytosol] | several | - | ABCA1 | - Closed in the default model.
MAR00304 | mead acid [extracellular] → mead acid [cytosol] | several | - | SLC27A6 or FABP3 or SLC27A1 or CD36 or SLC27A3 or FABP2 or FABP1 or FABP7 or FABP5 or SLC27A4 or FABP6 or FABP4 or FABP12 or FABP9 | - Closed in the default model.
MAR00307 | ATP [cytosol] + H2O [cytosol] + mead acid [cytosol] → ADP [cytosol] + H+ [cytosol] + mead acid [extracellular] + Pi [cytosol] | several | - | ABCA1 | -
MAR00195 | myristic acid [extracellular] → myristic acid [cytosol] | several | - | SLC27A6 or FABP3 or SLC27A1 or CD36 or SLC27A3 or FABP2 or FABP1 or FABP7 or FABP5 or SLC27A4 or FABP6 or FABP4 or FABP12 or FABP9 | 12856180, 12883891, 11023036, 1554704, 18021224, 4553030, 793184, 8725559, 8781017, 12739169 Closed in the default model.
MAR00198 | ATP [cytosol] + H2O [cytosol] + myristic acid [cytosol] → ADP [cytosol] + H+ [cytosol] + myristic acid [extracellular] + Pi [cytosol] | several | - | ABCA1 | 16858612
Uptake of Hexadecanoate | ATP [cytosol] + CoA [cytosol] + myristic acid [extracellular] → AMP [cytosol] + myristoyl-CoA [cytosol] + PPi [cytosol] | several | - | - | 10518211, 20086080, 12856180, 26635907 Closed in the default model.
MAR00017 | SMCFA-blood-pool → 0.125 butyrate + 0.125 decanoic acid + 0.125 heptylic acid + 0.125 hexanoic acid + 0.125 nonanoic acid + 0.125 octanoic acid + 0.125 undecylic acid + 0.125 valeric acid | extracellular | - | - | - Closed in the default model.
MAR00179 | decanoic acid [extracellular] ⇌ decanoic acid [cytosol] | several | - | SLC27A6 or FABP3 or SLC27A1 or CD36 or SLC27A3 or FABP2 or FABP1 or FABP7 or FABP5 or SLC27A4 or FABP6 or FABP4 or FABP12 or FABP9 | 12856180, 12883891, 11023036, 1554704, 18021224, 4553030, 793184, 8725559, 8781017, 12739169
ATP-Binding Cassette (ABC) Tcdb:3.A.1.211.1 | ATP [cytosol] + decanoic acid [cytosol] + H2O [cytosol] → ADP [cytosol] + decanoic acid [extracellular] + H+ [cytosol] + Pi [cytosol] | several | 1.3.1.27 | ABCA1 | 16858612 Closed in the default model.
MAR00170 | heptylic acid [extracellular] ⇌ heptylic acid [cytosol] | several | - | SLC27A6 or FABP3 or SLC27A1 or CD36 or SLC27A3 or FABP2 or FABP1 or FABP7 or FABP5 or SLC27A4 or FABP6 or FABP4 or FABP12 or FABP9 | -
MAR00167 | hexanoic acid [extracellular] ⇌ hexanoic acid [cytosol] | several | - | SLC27A6 or FABP3 or SLC27A1 or CD36 or SLC27A3 or FABP2 or FABP1 or FABP7 or FABP5 or SLC27A4 or FABP6 or FABP4 or FABP12 or FABP9 | -
MAR00176 | nonanoic acid [extracellular] ⇌ nonanoic acid [cytosol] | several | - | SLC27A6 or FABP3 or SLC27A1 or CD36 or SLC27A3 or FABP2 or FABP1 or FABP7 or FABP5 or SLC27A4 or FABP6 or FABP4 or FABP12 or FABP9 | -
MAR00173 | octanoic acid [extracellular] ⇌ octanoic acid [cytosol] | several | - | SLC27A6 or FABP3 or SLC27A1 or CD36 or SLC27A3 or FABP2 or FABP1 or FABP7 or FABP5 or SLC27A4 or FABP6 or FABP4 or FABP12 or FABP9 | -
MAR00183 | undecylic acid [extracellular] → undecylic acid [cytosol] | several | - | SLC27A6 or FABP3 or SLC27A1 or CD36 or SLC27A3 or FABP2 or FABP1 or FABP7 or FABP5 or SLC27A4 or FABP6 or FABP4 or FABP12 or FABP9 | - Closed in the default model.
MAR00164 | valeric acid [extracellular] ⇌ valeric acid [cytosol] | several | - | SLC27A6 or FABP3 or SLC27A1 or CD36 or SLC27A3 or FABP2 or FABP1 or FABP7 or FABP5 or SLC27A4 or FABP6 or FABP4 or FABP12 or FABP9 | -
MAR00440 | phytanic acid [extracellular] → phytanic acid [cytosol] | several | - | - | -
MAR03478 | phytanic acid [cytosol] → phytanic acid [peroxisome] | several | - | - | -
MAR00470 | ATP [cytosol] + bile-PC pool [cytosol] + H2O [cytosol] → ADP [cytosol] + bile-PC pool [extracellular] + H+ [cytosol] + Pi [cytosol] | several | - | ABCB4 | 12663868, 16622704, 17404808 Closed in the default model.
MAR00770 | glucosylceramide pool [cytosol] ⇌ glucosylceramide pool [extracellular] | several | - | GLTP | -
Endocytosis of Glucosylceramide | ATP [Golgi apparatus] + glucosylceramide pool [extracellular] + H2O [Golgi apparatus] → ADP [Golgi apparatus] + glucosylceramide pool [Golgi apparatus] + H+ [Golgi apparatus] + Pi [Golgi apparatus] | several | - | - | - Closed in the default model.
Vesicle Transport of Glucosylceramide from Golgi to Extracellular | glucosylceramide pool [Golgi apparatus] → glucosylceramide pool [extracellular] | several | - | - | - Closed in the default model.
Endocytosis of Glucosylceramide | ATP [lysosome] + glucosylceramide pool [extracellular] + H2O [lysosome] → ADP [lysosome] + glucosylceramide pool [lysosome] + H+ [lysosome] + Pi [lysosome] | several | - | - | - Closed in the default model.
MAR00769 | glucosylceramide pool [cytosol] ⇌ glucosylceramide pool [lysosome] | several | - | - | -
MAR00782 | sphingosine-1-phosphate [cytosol] ⇌ sphingosine-1-phosphate [extracellular] | several | - | - | -
MAR03858 | D-lactate [extracellular] + H+ [extracellular] → D-lactate [cytosol] + H+ [cytosol] | several | - | SLC16A8 or SLC16A6 or SLC16A7 or SLC16A3 or SLC16A1 or SLC16A4 or SLC16A5 | -
MAR08513 | D-lactate [cytosol] + H+ [cytosol] ⇌ D-lactate [mitochondria] + H+ [mitochondria] | several | - | SLC16A1 | -
MAR03959 | O2- [cytosol] → O2- [extracellular] | several | - | - | - Closed in the default model.
MAR03964 | ATP + H2O → ADP + H+ + Pi | cytosol | - | - | - Closed in the default model.
MAR04062 | pyridoxal [cytosol] ⇌ pyridoxal [extracellular] | several | - | - | 14977409, 4469603
MAR04063 | pyridoxal-phosphate [cytosol] ⇌ pyridoxal-phosphate [extracellular] | several | - | - | 14977409
MAR04249 | xanthurenate [cytosol] ⇌ xanthurenate [extracellular] | several | - | - | 18124509, 6027578
MAR04432 | methylimidazoleacetic acid [cytosol] ⇌ methylimidazoleacetic acid [extracellular] | several | - | - | -
MAR04847 | adenine [cytosol] ⇌ adenine [extracellular] | several | - | SLC29A2 | 12838422, 168203, 3728675, 8438778, 12006583, 14747464, 16595656, 17187757, 17279066, 6778226, 7479738, 7419607, 1260500
MAR04848 | hypoxanthine [cytosol] ⇌ hypoxanthine [extracellular] | several | - | SLC29A2 | 12838422, 168203, 3728675, 8438778, 12006583, 14747464, 16595656, 17187757, 17279066, 6778226, 7479738, 7419607, 1260500
MAR04873 | NH3 [cytosol] → NH3 [extracellular] | several | - | RHAG | 3888072 Closed in the default model.
MAR04882 | uracil [cytosol] ⇌ uracil [extracellular] | several | - | SLC29A2 | 12838422, 168203, 3728675, 8438778, 12006583, 14747464, 16595656, 17187757, 17279066, 6778226, 7479738, 7419607, 1260500
MAR04885 | H2O [cytosol] ⇌ H2O [extracellular] | several | - | AQP6 or SLC5A1 or AQP8 or AQP10 or AQP5 or AQP7 or AQP3 or AQP2 or AQP4 or AQP1 or AQP7B | 3888072, 4684694
MAR04896 | O2 [cytosol] ⇌ O2 [extracellular] | several | - | - | -
MAR04910 | 3 Na+ [extracellular] + Pi [extracellular] → 3 Na+ [cytosol] + Pi [cytosol] | several | - | SLC17A2 or SLC17A3 or SLC17A1 or SLC34A1 or SLC17A4 or SLC34A2 | 12750889, 12759754, 12806205, 12811560 Closed in the default model.
MAR04911 | 3 Na+ [extracellular] + 2 Pi [extracellular] → 3 Na+ [cytosol] + 2 Pi [cytosol] | several | - | SLC20A1 or SLC20A2 | -
MAR04912 | 2 Na+ [extracellular] + Pi [extracellular] → 2 Na+ [cytosol] + Pi [cytosol] | several | - | SLC20A1 or SLC20A2 or SLC34A3 | - Closed in the default model.
MAR04919 | CO2 [cytosol] ⇌ CO2 [extracellular] | several | - | - | 3888072, 911815
MAR04938 | 3 Na+ [extracellular] + succinate [extracellular] → 3 Na+ [cytosol] + succinate [cytosol] | several | - | SLC13A3 | 12739168, 12915942
MAR04939 | 2 Na+ [extracellular] + succinate [extracellular] → 2 Na+ [cytosol] + succinate [cytosol] | several | - | SLC13A2 | - Closed in the default model.
MAR04947 | UTP [cytosol] ⇌ UTP [extracellular] | several | - | - | 179827, 9305892
MAR04948 | acetaldehyde [cytosol] ⇌ acetaldehyde [extracellular] | several | - | - | -
MAR04949 | urea [cytosol] → urea [extracellular] | several | - | AQP9 or SLC14A2 or SLC14A1 | 10505683, 10747366, 11546670, 12571750, 12856182, 8514890, 9124577 Closed in the default model.
MAR08861 | H2O [cytosol] + urea [cytosol] ⇌ H2O [extracellular] + urea [extracellular] | several | - | SLC14A2 or SLC14A1 | -
MAR04969 | nicotinamide [cytosol] ⇌ nicotinamide [extracellular] | several | - | - | 17928533
MAR04980 | thymine [cytosol] ⇌ thymine [extracellular] | several | - | SLC29A2 | 12838422, 168203, 3728675, 8438778, 12006583, 14747464, 16595656, 17187757, 17279066, 6778226, 7479738, 7419607, 1260500
MAR04985 | guanine [cytosol] → guanine [extracellular] | several | - | SLC29A2 | 12838422, 168203, 3728675, 8438778, 12006583, 14747464, 16595656, 17187757, 17279066, 6778226, 7479738, 7419607, 1260500 Closed in the default model.
MAR04990 | H2S [cytosol] ⇌ H2S [extracellular] | several | - | - | -
MAR04993 | pyridoxine [cytosol] ⇌ pyridoxine [extracellular] | several | - | - | 14977409
MAR04994 | spermidine [cytosol] ⇌ spermidine [extracellular] | several | - | SLC22A1 | 1526979
MAR04996 | glucosamine [extracellular] → glucosamine [cytosol] | several | - | SLC2A1 or SLC2A2 or SLC2A4 | 12750891
MAR05000 | ethanol [cytosol] ⇌ ethanol [extracellular] | several | - | - | -
MAR05002 | ribitol [cytosol] ⇌ ribitol [extracellular] | several | - | - | 15234337
MAR05005 | bilirubin [extracellular] + Na+ [extracellular] → bilirubin [cytosol] + Na+ [cytosol] | several | - | CP | 11023036, 1554704, 18021224, 4553030, 8725559 Closed in the default model.
MAR05009 | NO [cytosol] ⇌ NO [extracellular] | several | - | - | -
MAR05010 | pyridoxamine [cytosol] ⇌ pyridoxamine [extracellular] | several | - | - | 14977409
MAR05011 | methylglyoxal [cytosol] ⇌ methylglyoxal [extracellular] | several | - | - | -
MAR05020 | D-3-amino-isobutanoate [cytosol] → D-3-amino-isobutanoate [extracellular] | several | - | - | -
MAR05023 | NH4+ [cytosol] → NH4+ [extracellular] | several | - | RHAG | - Closed in the default model.
MAR05198 | albumin [cytosol] → albumin [extracellular] | several | - | - | 15843442, 2396980, 3578517, 9160046 Closed in the default model.
MAR05197 | albumin [extracellular] → albumin [lysosome] | several | - | - | 15843442, 2396980, 3578517, 9160046 Closed in the default model.
MAR05200 | antichymotrypsin [cytosol] → antichymotrypsin [extracellular] | several | - | - | - Closed in the default model.
MAR05199 | antichymotrypsin [extracellular] → antichymotrypsin [lysosome] | several | - | - | - Closed in the default model.
MAR05202 | antitrypsin [cytosol] → antitrypsin [extracellular] | several | - | - | 12023832, 15843442, 2396980, 3578517, 7544533, 9160046 Closed in the default model.
MAR05201 | antitrypsin [extracellular] → antitrypsin [lysosome] | several | - | - | 12023832, 15843442, 2396980, 3578517, 7544533, 9160046 Closed in the default model.
MAR05206 | apoA1 [cytosol] → apoA1 [extracellular] | several | - | - | 15976321, 16680030 Closed in the default model.
MAR05204 | apoA1 [extracellular] → apoA1 [lysosome] | several | - | - | 12006608 Closed in the default model.
MAR05213 | fibrinogen [cytosol] → fibrinogen [extracellular] | several | - | - | 10766195, 11460506, 18676163, 2695254 Closed in the default model.
MAR05212 | fibrinogen [extracellular] → fibrinogen [lysosome] | several | - | - | 10766195, 11460506, 18676163, 2695254 Closed in the default model.
MAR05215 | haptoglobin [cytosol] → haptoglobin [extracellular] | several | - | - | - Closed in the default model.
MAR05214 | haptoglobin [extracellular] → haptoglobin [lysosome] | several | - | - | - Closed in the default model.
MAR05216 | plasminogen [cytosol] → plasminogen [extracellular] | several | - | - | - Closed in the default model.
MAR05217 | plasminogen [extracellular] → plasminogen [lysosome] | several | - | - | - Closed in the default model.
MAR05219 | prothrombin [cytosol] → prothrombin [extracellular] | several | - | - | - Closed in the default model.
MAR05218 | prothrombin [extracellular] → prothrombin [lysosome] | several | - | - | - Closed in the default model.
MAR05221 | MAM00186c [cytosol] → MAM00186s [extracellular] | several | - | - | - Closed in the default model.
MAR05220 | MAM00186s [extracellular] → MAM00186l [lysosome] | several | - | - | - Closed in the default model.
MAR05231 | LPL [cytosol] → LPL [extracellular] | several | - | - | - Closed in the default model.
MAR05232 | HDL remnant [extracellular] → HDL remnant [lysosome] | several | - | - | - Closed in the default model.
MAR05236 | HDL [endoplasmic reticulum] → HDL [extracellular] | several | - | - | - Closed in the default model.
MAR05237 | LDL remnant [extracellular] → LDL remnant [lysosome] | several | - | - | -
MAR05240 | LDL [endoplasmic reticulum] → LDL [extracellular] | several | - | - | - Closed in the default model.
MAR05246 | chylomicron remnant [extracellular] → chylomicron remnant [lysosome] | several | - | LDLR | - Closed in the default model.
MAR05295 | ATP [cytosol] + H2O [cytosol] + K+ [extracellular] + Na+ [cytosol] → ADP [cytosol] + H+ [cytosol] + K+ [cytosol] + Na+ [extracellular] + Pi [cytosol] | several | 3.6.3.9 | (ATP1B4 and FXYD2 and ATP1A1) or (ATP1A2 and ATP1B2 and FXYD2) or (ATP1A2 and ATP1B3 and FXYD2) or (ATP1B4 and ATP1A3 and FXYD2) or (ATP1A3 and FXYD2 and ATP1B1) or (ATP1A3 and ATP1B2 and FXYD2) or (ATP1B3 and ATP1A3 and FXYD2) or (ATP1B4 and ATP1A4 and FXYD2) or (ATP1A4 and FXYD2 and ATP1B1) or (ATP1B2 and ATP1A4 and FXYD2) or (ATP1B3 and ATP1A4 and FXYD2) or (FXYD2 and ATP1B1 and ATP1A1) or (ATP1B2 and FXYD2 and ATP1A1) or (ATP1B3 and FXYD2 and ATP1A1) or (ATP1A2 and ATP1B4 and FXYD2) or (ATP1A2 and FXYD2 and ATP1B1) | 2835623, 6258180 Closed in the default model.
MAR05296 | methanol [cytosol] ⇌ methanol [extracellular] | several | - | - | -
MAR05303 | ATP [cytosol] ⇌ ATP [extracellular] | several | - | - | 10913128, 11147574, 11557556, 12269403, 14613890, 15210701, 15958381, 17124168, 179827, 18697206, 3031070, 3244197, 9305892
MAR05413 | H+ [extracellular] + Pi [extracellular] → H+ [cytosol] + Pi [cytosol] | several | - | SLC20A1 or SLC20A2 | -
MAR05429 | ATP [cytosol] + H2O [cytosol] + 2 K+ [extracellular] + 3 Na+ [cytosol] → ADP [cytosol] + H+ [cytosol] + 2 K+ [cytosol] + 3 Na+ [extracellular] + Pi [cytosol] | several | - | (ATP1B4 and FXYD2 and ATP1A1) or (ATP1A2 and ATP1B2 and FXYD2) or (ATP1A2 and ATP1B3 and FXYD2) or (ATP1B4 and ATP1A3 and FXYD2) or (ATP1A3 and FXYD2 and ATP1B1) or (ATP1A3 and ATP1B2 and FXYD2) or (ATP1B3 and ATP1A3 and FXYD2) or (ATP1B4 and ATP1A4 and FXYD2) or (ATP1A4 and FXYD2 and ATP1B1) or (ATP1B2 and ATP1A4 and FXYD2) or (ATP1B3 and ATP1A4 and FXYD2) or (FXYD2 and ATP1B1 and ATP1A1) or (ATP1B2 and FXYD2 and ATP1A1) or (ATP1B3 and FXYD2 and ATP1A1) or (ATP1A2 and ATP1B4 and FXYD2) or (ATP1A2 and FXYD2 and ATP1B1) | - Closed in the default model.
MAR05430 | H+ [cytosol] + Na+ [extracellular] → H+ [extracellular] + Na+ [cytosol] | several | - | SLC9A3 or SLC9A1 or SLC9A2 or SLC9A5 or SLC9A4 or SLC9A9 | - Closed in the default model.
MAR05433 | K+ [cytosol] → K+ [extracellular] | several | - | (ABCC8 and KCNJ8) or (ABCC9 and KCNJ8) or (ABCC8 and KCNJ11) or (ABCC9 and KCNJ11) | - Closed in the default model.
MAR05435 | 2 Na+ [extracellular] + taurolithocholate [extracellular] → 2 Na+ [cytosol] + taurolithocholate [cytosol] | several | - | SLC10A1 or SLC10A2 | 11076396, 11819755, 17404808, 6384004 Closed in the default model.
MAR05436 | glycolithocholate [extracellular] + 2 Na+ [extracellular] → glycolithocholate [cytosol] + 2 Na+ [cytosol] | several | - | SLC10A1 or SLC10A2 | 11076396, 11819755, 17404808, 6384004
MAR05437 | 2 Na+ [extracellular] + tauroursodeoxycholate [extracellular] → 2 Na+ [cytosol] + tauroursodeoxycholate [cytosol] | several | - | SLC10A1 or SLC10A2 | 11076396, 11819755, 17404808, 6384004 Closed in the default model.
MAR05438 | glycoursodeoxycholate [extracellular] + 2 Na+ [extracellular] → glycoursodeoxycholate [cytosol] + 2 Na+ [cytosol] | several | - | SLC10A1 or SLC10A2 | 11076396, 11819755, 17404808, 6384004 Closed in the default model.
MAR05440 | bilirubin [extracellular] → bilirubin [cytosol] | several | - | - | 12883891, 12856180, 11023036, 1554704, 18021224, 4553030, 793184, 8725559, 8781017, 12739169 Closed in the default model.
MAR05993 | citrate [extracellular] + H+ [extracellular] → citrate [cytosol] + H+ [cytosol] | several | - | - | - Closed in the default model.
MAR05994 | citrate [extracellular] + Na+ [extracellular] → citrate [cytosol] + Na+ [cytosol] | several | - | SLC13A2 or SLC13A5 | - Closed in the default model.
MAR05995 | citrate [extracellular] + 2 Na+ [extracellular] → citrate [cytosol] + 2 Na+ [cytosol] | several | - | SLC13A2 | - Closed in the default model.
MAR05996 | citrate [extracellular] + 3 Na+ [extracellular] → citrate [cytosol] + 3 Na+ [cytosol] | several | - | SLC7A6 or SLC13A3 | 12739168, 12915942 Closed in the default model.
MAR05997 | citrate [extracellular] + 4 Na+ [extracellular] → citrate [cytosol] + 4 Na+ [cytosol] | several | - | SLC13A5 | 12915942
MAR06057 | Na+ [extracellular] + Pi [extracellular] → Na+ [cytosol] + Pi [cytosol] | several | - | SLC17A1 | 12811560 Closed in the default model.
MAR06247 | prostaglandin F2alpha [extracellular] → prostaglandin F2alpha [cytosol] | several | - | SLC22A2 or SLC22A3 or SLCO2A1 or SLC22A1 | 12883891, 12856180, 11023036, 1554704, 18021224, 4553030, 793184, 8725559, 8781017, 12739169 Closed in the default model.
MAR06252 | 20-hydroxy-arachidonate [cytosol] → 20-hydroxy-arachidonate [extracellular] | several | - | - | 12883891, 12856180, 11023036, 1554704, 18021224, 4553030, 793184, 8725559, 8781017, 12739169 Closed in the default model.
MAR06266 | prostaglandin D2 [extracellular] → prostaglandin D2 [cytosol] | several | - | SLCO2A1 | 12883891, 12856180, 11023036, 1554704, 18021224, 4553030, 793184, 8725559, 8781017, 12739169 Closed in the default model.
MAR06406 | ATP [cytosol] + H2O [cytosol] + lipoic acid [extracellular] + 2 Na+ [extracellular] → ADP [cytosol] + H+ [cytosol] + lipoic acid [cytosol] + 2 Na+ [cytosol] + Pi [cytosol] | several | - | SLC5A6 | 16415531 Closed in the default model.
MAR06424 | alpha-tocotrienol [cytosol] ⇌ alpha-tocotrienol [extracellular] | several | - | - | -
MAR06439 | gamma-tocotrienol [extracellular] → gamma-tocotrienol [cytosol] | several | - | - | -
MAR06440 | gamma-tocotrienol [cytosol] → gamma-tocotrienol [endoplasmic reticulum] | several | - | - | - Closed in the default model.
MAR06462 | gamma-tocopherol [cytosol] ⇌ gamma-tocopherol [extracellular] | several | - | - | -
MAR06474 | alpha-tocopherol [cytosol] ⇌ alpha-tocopherol [extracellular] | several | - | NPC1L1 and SCARB1 | -
MAR06512 | FAD [cytosol] ⇌ FAD [extracellular] | several | - | MTREX or PHPT1 or MTMR1 or PLPP1 or TRNT1 or MTMR2 or SGPP1 or MTMR6 or PLPP2 or PLPP3 or SGPP2 | 14977409, 17466261
MAR06516 | hydrogen-cyanide [cytosol] ⇌ hydrogen-cyanide [extracellular] | several | - | - | -
MAR06628 | retinol [extracellular] → retinol [cytosol] | several | - | (RBP1 and STRA6 and RBP4) or (RBP2 and STRA6 and RBP4) | -
MAR06629 | retinol [cytosol] ⇌ retinol [endoplasmic reticulum] | several | - | - | -
MAR07109 | benzo[a]pyrene [extracellular] → benzo[a]pyrene [cytosol] | several | - | - | -
MAR07111 | naphthalene [extracellular] → naphthalene [cytosol] | several | - | - | -
MAR07113 | aflatoxin B1 [extracellular] → aflatoxin B1 [cytosol] | several | - | - | -
MAR07115 | trichloroethene [extracellular] → trichloroethene [cytosol] | several | - | - | -
MAR07117 | bromobenzene [extracellular] → bromobenzene [cytosol] | several | - | - | -
MAR07119 | 7,12-dimethylbenz[a]anthracene [extracellular] → 7,12-dimethylbenz[a]anthracene [cytosol] | several | - | - | -
MAR07121 | 4-(n-nitrosomethylamino)-1-(3-pyridyl)-1-butanone [extracellular] → 4-(n-nitrosomethylamino)-1-(3-pyridyl)-1-butanone [cytosol] | several | - | - | -
MAR07123 | 1-nitronaphthalene [extracellular] → 1-nitronaphthalene [cytosol] | several | - | - | -
MAR07125 | 1,1-dichloroethylene [extracellular] → 1,1-dichloroethylene [cytosol] | several | - | - | -
MAR07127 | 1,2-dibromoethane [extracellular] → 1,2-dibromoethane [cytosol] | several | - | - | -
MAR07223 | heparan sulfate proteoglycan [Golgi apparatus] → heparan sulfate proteoglycan [extracellular] | several | - | - | -
MAR07224 | heparan sulfate proteoglycan [extracellular] → heparan sulfate proteoglycan [lysosome] | several | - | - | -
MAR07253 | xylitol [cytosol] ⇌ xylitol [extracellular] | several | - | - | -
MAR07372 | keratan sulfate I [Golgi apparatus] → keratan sulfate I [extracellular] | several | - | - | - Closed in the default model.
MAR07374 | keratan sulfate I [extracellular] → keratan sulfate I [lysosome] | several | - | - | -
MAR07453 | keratan sulfate II (core 2-linked) [Golgi apparatus] → keratan sulfate II (core 2-linked) [extracellular] | several | - | - | - Closed in the default model.
MAR07454 | keratan sulfate II (core 2-linked) [extracellular] → keratan sulfate II (core 2-linked) [lysosome] | several | - | - | -
MAR07482 | keratan sulfate II (core 4-linked) [Golgi apparatus] → keratan sulfate II (core 4-linked) [extracellular] | several | - | - | - Closed in the default model.
MAR07483 | keratan sulfate II (core 4-linked) [extracellular] → keratan sulfate II (core 4-linked) [lysosome] | several | - | - | -
MAR07499 | chondroitin sulfate A (GalNAc4S-GlcA) proteoglycan [Golgi apparatus] → chondroitin sulfate A (GalNAc4S-GlcA) proteoglycan [extracellular] | several | - | SLC29A2 | - Closed in the default model.
MAR07500 | chondroitin sulfate A (GalNAc4S-GlcA) proteoglycan [extracellular] → chondroitin sulfate A (GalNAc4S-GlcA) proteoglycan [lysosome] | several | - | - | - Closed in the default model.
MAR07511 | chondroitin sulfate B - dermatan sulfate (IdoA2S-GalNAc4S) proteoglycan [Golgi apparatus] → chondroitin sulfate B - dermatan sulfate (IdoA2S-GalNAc4S) proteoglycan [extracellular] | several | - | - | - Closed in the default model.
MAR07512 | chondroitin sulfate B - dermatan sulfate (IdoA2S-GalNAc4S) proteoglycan [extracellular] → chondroitin sulfate B - dermatan sulfate (IdoA2S-GalNAc4S) proteoglycan [lysosome] | several | - | - | -
MAR07523 | chondroitin sulfate C (GalNAc6S-GlcA) proteoglycan [Golgi apparatus] → chondroitin sulfate C (GalNAc6S-GlcA) proteoglycan [extracellular] | several | - | - | - Closed in the default model.
MAR07524 | chondroitin sulfate C (GalNAc6S-GlcA) proteoglycan [extracellular] → chondroitin sulfate C (GalNAc6S-GlcA) proteoglycan [lysosome] | several | - | - | -
MAR07539 | chondroitin sulfate D (GlcNAc6S-GlcA2S) proteoglycan [Golgi apparatus] → chondroitin sulfate D (GlcNAc6S-GlcA2S) proteoglycan [extracellular] | several | - | - | - Closed in the default model.
MAR07540 | chondroitin sulfate D (GlcNAc6S-GlcA2S) proteoglycan [extracellular] → chondroitin sulfate D (GlcNAc6S-GlcA2S) proteoglycan [lysosome] | several | - | - | -
MAR07555 | chondroitin sulfate E (GalNAc4,6diS-GlcA) proteoglycan [Golgi apparatus] → chondroitin sulfate E (GalNAc4,6diS-GlcA) proteoglycan [extracellular] | several | - | - | -
MAR07556 | chondroitin sulfate E (GalNAc4,6diS-GlcA) proteoglycan [extracellular] → chondroitin sulfate E (GalNAc4,6diS-GlcA) proteoglycan [lysosome] | several | - | - | -
MAR07579 | PA6 [Golgi apparatus] → PA6 [extracellular] | several | - | - | - Closed in the default model.
MAR07581 | PA6 [extracellular] → PA6 [lysosome] | several | - | - | -
MAR07583 | n2m2nmasn [Golgi apparatus] ⇌ n2m2nmasn [extracellular] | several | - | - | -
MAR07584 | n2m2nmasn [extracellular] → n2m2nmasn [lysosome] | several | - | - | -
MAR07608 | 2-acetyl-1-alkyl-sn-glycero-3-phosphocholine [cytosol] ⇌ 2-acetyl-1-alkyl-sn-glycero-3-phosphocholine [extracellular] | several | - | - | -
MAR07609 | 1-organyl-2-lyso-sn-glycero-3-phosphocholine [cytosol] → 1-organyl-2-lyso-sn-glycero-3-phosphocholine [extracellular] | several | - | - | - Closed in the default model.
MAR07634 | 3 5-hydroxy-L-tryptophan [cytosol] + 2 ATP [cytosol] + 2 H2O [cytosol] → 3 5-hydroxy-L-tryptophan [extracellular] + 2 ADP [cytosol] + 2 H+ [cytosol] + 2 Pi [cytosol] | several | - | SLC18A1 or SLC18A2 | -
MAR07635 | 3 adrenaline [cytosol] + 2 ATP [cytosol] + 2 H2O [cytosol] → 2 ADP [cytosol] + 3 adrenaline [extracellular] + 2 H+ [cytosol] + 2 Pi [cytosol] | several | - | SLC18A1 or SLC18A2 | -
MAR07679 | 1-methylnicotinamide [cytosol] + ATP [cytosol] + H2O [cytosol] → 1-methylnicotinamide [extracellular] + ADP [cytosol] + H+ [cytosol] + Pi [cytosol] | several | - | - | - Closed in the default model.
MAR09618 | 1-methylnicotinamide [cytosol] ⇌ 1-methylnicotinamide [extracellular] | several | - | SLC22A2 or SLC22A1 | -
MAR07680 | cys-gly [extracellular] + 2 H+ [extracellular] → cys-gly [cytosol] + 2 H+ [cytosol] | several | - | SLC15A1 or SLC15A2 | - Closed in the default model.
MAR07690 | PNP [cytosol] → PNP [extracellular] | several | - | - | - Closed in the default model.
MAR07691 | ATP [cytosol] + cAMP [cytosol] + H2O [cytosol] → ADP [cytosol] + cAMP [extracellular] + H+ [cytosol] + Pi [cytosol] | several | - | ABCC5 or ABCC11 or ABCC4 | -
MAR07692 | ATP [cytosol] + cGMP [cytosol] + H2O [cytosol] → ADP [cytosol] + cGMP [extracellular] + H+ [cytosol] + Pi [cytosol] | several | - | ABCC5 or ABCC11 or ABCC4 | -
MAR07735 | heme [cytosol] ⇌ heme [extracellular] | several | - | SLC46A1 | 17129779
MAR07774 | NAD+ [cytosol] → NAD+ [extracellular] | several | - | - | -
MAR07781 | ADP [cytosol] → ADP [extracellular] | several | - | - | - Closed in the default model.
MAR07787 | CTP [cytosol] → CTP [extracellular] | several | - | - | -
MAR07798 | CO [cytosol] ⇌ CO [extracellular] | several | - | - | -
MAR07896 | ethanolamine [cytosol] ⇌ ethanolamine [extracellular] | several | - | - | -
MAR07898 | ITP [cytosol] ⇌ ITP [extracellular] | several | - | - | -
MAR07900 | dITP [cytosol] ⇌ dITP [extracellular] | several | - | - | -
MAR07903 | malonate [cytosol] → malonate [extracellular] | several | - | - | - Closed in the default model.
MAR07904 | Na+ [extracellular] + selenate [extracellular] → Na+ [cytosol] + selenate [cytosol] | several | - | SLC13A1 | - Closed in the default model.
MAR07905 | ADP-ribose [cytosol] ⇌ ADP-ribose [extracellular] | several | - | CD38 | -
MAR07906 | dihydroneopterin [cytosol] → dihydroneopterin [extracellular] | several | - | - | - Closed in the default model.
MAR07961 | 6beta-hydroxytestosterone [cytosol] → 6beta-hydroxytestosterone [extracellular] | several | - | - | - Closed in the default model.
MAR07964 | ATP [cytosol] + estrone-glucuronide [cytosol] + H2O [cytosol] → ADP [cytosol] + estrone-glucuronide [extracellular] + H+ [cytosol] + Pi [cytosol] | several | - | ABCC3 | - Closed in the default model.
MAR07967 | androsterone-glucuronide [cytosol] + ATP [cytosol] + H2O [cytosol] → ADP [cytosol] + androsterone-glucuronide [extracellular] + H+ [cytosol] + Pi [cytosol] | several | - | ABCC1 | -
MAR07975 | 5alpha-dihydrotestosterone-sulfate [cytosol] ⇌ 5alpha-dihydrotestosterone-sulfate [extracellular] | several | - | - | -
MAR07979 | testosterone sulfate [cytosol] → testosterone sulfate [extracellular] | several | - | - | - Closed in the default model.
MAR07982 | ATP [cytosol] + etiocholan-3alpha-ol-17-one 3-glucuronide [cytosol] + H2O [cytosol] → ADP [cytosol] + etiocholan-3alpha-ol-17-one 3-glucuronide [extracellular] + H+ [cytosol] + Pi [cytosol] | several | - | ABCC1 | -
MAR07986 | 16-glucuronide-estriol [cytosol] + ATP [cytosol] + H2O [cytosol] → 16-glucuronide-estriol [extracellular] + ADP [cytosol] + H+ [cytosol] + Pi [cytosol] | several | - | ABCC1 | -
MAR07990 | 5alpha-dihydrotestosterone-glucuronide [cytosol] + ATP [cytosol] + H2O [cytosol] → 5alpha-dihydrotestosterone-glucuronide [extracellular] + ADP [cytosol] + H+ [cytosol] + Pi [cytosol] | several | - | ABCC1 | -
MAR07994 | vitamin D2 [cytosol] ⇌ vitamin D2 [extracellular] | several | - | - | -
MAR07997 | 25-hydroxyvitamin D2 [cytosol] ⇌ 25-hydroxyvitamin D2 [extracellular] | several | - | - | -
MAR08010 | calcidiol [cytosol] ⇌ calcidiol [extracellular] | several | - | - | -
MAR08023 | [protein]-L-lysine [cytosol] → [protein]-L-lysine [extracellular] | several | - | - | - Closed in the default model.
Peptide (Lysine) Nuclear Transport via Diffusion | [protein]-L-lysine [extracellular] → [protein]-L-lysine [nucleus] | several | 3.1.4.17 | - | - Closed in the default model.
MAR08024 | [protein]-L-lysine [cytosol] ⇌ [protein]-L-lysine [nucleus] | several | - | - | -
MAR08031 | debrisoquin [cytosol] ⇌ debrisoquin [extracellular] | several | - | SLC22A2 | -
MAR08033 | 4-hydroxy-debrisoquine [cytosol] ⇌ 4-hydroxy-debrisoquine [extracellular] | several | - | - | -
MAR08035 | 4-nitrocatechol [cytosol] → 4-nitrocatechol [extracellular] | several | - | - | - Closed in the default model.
MAR08039 | coumarin [cytosol] → coumarin [extracellular] | several | - | - | - Closed in the default model.
MAR08041 | umbelliferone [cytosol] → umbelliferone [extracellular] | several | - | - | - Closed in the default model.
MAR08042 | antipyrine [cytosol] ⇌ antipyrine [extracellular] | several | - | - | -
MAR08044 | edaravone [cytosol] ⇌ edaravone [extracellular] | several | - | - | -
MAR08045 | omeprazole [cytosol] ⇌ omeprazole [extracellular] | several | - | - | -
MAR08047 | 5-hydroxy-omeprazole [cytosol] ⇌ 5-hydroxy-omeprazole [extracellular] | several | - | - | -
MAR08048 | paclitaxel [cytosol] → paclitaxel [extracellular] | several | - | - | - Closed in the default model.
MAR08050 | 6-hydroxypaclitaxel [cytosol] → 6-hydroxypaclitaxel [extracellular] | several | - | - | - Closed in the default model.
MAR08051 | tolbutamide [cytosol] → tolbutamide [extracellular] | several | - | - | - Closed in the default model.
MAR08053 | 4-hydroxy-tolbutamide [cytosol] → 4-hydroxy-tolbutamide [extracellular] | several | - | - | - Closed in the default model.
MAR08054 | nifedipine [cytosol] → nifedipine [extracellular] | several | - | - | - Closed in the default model.
MAR08056 | hydroxy-nifedipine [cytosol] → hydroxy-nifedipine [extracellular] | several | - | - | - Closed in the default model.
MAR08057 | ebastine [cytosol] ⇌ ebastine [extracellular] | several | - | - | -
MAR08061 | hydroxylated-ebastine [cytosol] ⇌ hydroxylated-ebastine [extracellular] | several | - | - | -
MAR08073 | deoxyribose [cytosol] → deoxyribose [extracellular] | several | - | - | - Closed in the default model.
MAR08079 | 2-methylcitrate [cytosol] ⇌ 2-methylcitrate [extracellular] | several | - | - | -
MAR08080 | 3,4-dihydroxyphenylethyleneglycol [cytosol] ⇌ 3,4-dihydroxyphenylethyleneglycol [extracellular] | several | - | - | -
MAR08095 | norepinephrine sulfate [cytosol] → norepinephrine sulfate [extracellular] | several | - | - | -
MAR08101 | 4-nitrophenyl-sulfate [cytosol] → 4-nitrophenyl-sulfate [extracellular] | several | - | - | - Closed in the default model.
MAR08103 | 4-pyridoxate [cytosol] + ATP [cytosol] + H2O [cytosol] → 4-pyridoxate [extracellular] + ADP [cytosol] + H+ [cytosol] + Pi [cytosol] | several | - | - | -
MAR08104 | 5-alpha-dihydrotestosterone [cytosol] ⇌ 5-alpha-dihydrotestosterone [extracellular] | several | - | - | -
MAR08154 | gal-glcnac-gal-globoside [cytosol] → gal-glcnac-gal-globoside [extracellular] | several | - | - | - Closed in the default model.
MAR08158 | sialyl(1,3)-sialyl(2,6)-galactosylgloboside [cytosol] → sialyl(1,3)-sialyl(2,6)-galactosylgloboside [extracellular] | several | - | - | - Closed in the default model.